allOutput (diCenzo-GC/S_meliloti_pSymA_swapping): Sulfur metabolism
Organism: an organism or community that the file does not name
3 reactions and 3 genes.
The model file names no subsystems; reactions are grouped by the subsystem or pathway that their identifiers have in BiGG, VMH, KEGG or MetaCyc, so a group may be only a fragment of its pathway.

1. hydrogen-sulfide:NADP+ oxidoreductase (rxn00623_c0), EC 1.8.1.2, 1.8.2.2
   3 NADP + 3 H2O + H2S <-> 3 NADPH + 4 H+ + Sulfite  (cytosol)
   Genes: Annotated_BL225C.CDS.8243 and unknown gene

2. Sulfite:oxygen oxidoreductase (rxn00383), EC 1.8.3.1
   H2O + Sulfite + O2 <-> H+ + H2O2 + Sulfate  (cytosol)
   Genes: Annotated_BL225C.CDS.9794

3. adenosine 3',5'-bisphosphate,sulfite:oxidized-thioredoxin oxidoreductase (rxn05239_c0), EC 1.8.4.8
   trdrd + 3-phosphoadenylylsulfate -> Sulfite + trdox + Adenosine 3-5-bisphosphate  (cytosol)
   Genes: Annotated_BL225C.CDS.7701 and Annotated_BL225C.CDS.7701